Valine, leucine and isoleucine degradation in Parahaemophilus parainfluenzae
Subsystem of 729.347 (emmamglass/PATHGENN), a genome-scale metabolic model of Parahaemophilus parainfluenzae. It holds 11 reactions and 4 genes.
The model file names no subsystems; reactions are grouped by the subsystem or pathway that their identifiers have in BiGG, VMH, KEGG or MetaCyc, so a group may be only a fragment of its pathway.
The model names genes by KEGG entries, such as aseg:NCTC10977_01488. These are probably homologs, not this organism's own genes.

1. (S)-Methylmalonate semialdehyde:NAD+ oxidoreductase (rxn32720_c), EC 1.2.1.3
   3-Oxo-2-methylpropanoate + H2O + NAD <=> Methylmalonate + NADH + 2 H+  (cytosol)
   Genes: aseg:NCTC10977_01488

2. (S)-3-Hydroxyisobutyryl-CoA hydro-lyase (rxn02949_c), EC 4.2.1.17
   Methacrylyl-CoA + H2O <=> (S)-3-Hydroxyisobutyryl-CoA  (cytosol)
   Genes: dex:HWD60_13890

3. Enoyl-Coa Hydratase, 3-Hydroxyisovaleryl-Coa Forming (rxn35541_c), EC 4.2.1.17
   Dimethylacryloyl-CoA + H2O <=> 3-Hydroxyisovaleryl-CoA  (cytosol)
   Genes: dex:HWD60_13890

4. Unsaturated Acyl-Coa Hydratase (rxn37861_c), EC 4.2.1.17
   2-methyl-3-hydroxy-butyryl-CoA <=> Tiglyl-CoA + H2O  (cytosol)
   Genes: dex:HWD60_13890

5. Valine Transaminase (rxn38055_c), EC 2.6.1.42, 2.6.1.6
   2-Oxoglutarate + L-Valine <=> L-Glutamate + 3-Methyl-2-oxobutanoate  (cytosol)
   Genes: hpr:PARA_18690

6. Isoleucine Transaminase (rxn38053_c), EC 2.6.1.42
   L-Isoleucine + 2-Oxoglutarate <=> L-Glutamate + 3MOP  (cytosol)
   Genes: hpr:PARA_18690

7. BRANCHED-CHAINAMINOTRANSFERLEU-RXN (rxn38054_c), EC 2.6.1.42, 2.6.1.6, 2.6.1.67
   L-Leucine + 2-Oxoglutarate <=> L-Glutamate + 4MOP  (cytosol)
   Genes: hpr:PARA_18690

8. 3-methyl-2-oxobutanoate dehydrogenase, 4-Methyl-2-oxopentanoate transforming (rxn35554_c), EC 1.2.4.4
   4MOP + TPP + H+ <=> 3-Methyl-1-hydroxybutyl-TPP + CO2  (cytosol)
   Genes: phm:PSMK_10410

9. 3-methyl-2-oxobutanoate dehydrogenase, 3-Methyl-2-oxopentanoate transforming (rxn35553_c), EC 1.2.4.4
   3MOP + TPP + H+ <=> 2-Methyl-1-hydroxybutyl-TPP + CO2  (cytosol)
   Genes: phm:PSMK_10410

10. 3-methyl-2-oxobutanoate dehydrogenase (rxn35549_c), EC 1.2.4.4
   TPP + H+ + 3-Methyl-2-oxobutanoate <=> CO2 + 2-Methyl-1-hydroxypropyl-TPP  (cytosol)
   Genes: phm:PSMK_10410

11. 3-methyl-2-oxobutanoate dehydrogenase, 2-Methyl-1-hydroxypropyl-ThPP transforming (rxn35551_c), EC 1.2.4.4
   2-Methyl-1-hydroxypropyl-TPP + Lipoamide <=> TPP + S-(2-Methylpropionyl)-dihydrolipoamide  (cytosol)
   Genes: phm:PSMK_10410

Genes: aseg:NCTC10977_01488, dex:HWD60_13890, phm:PSMK_10410, hpr:PARA_18690